Pathway: Microbial metabolism in diverse environments - Azonexus hydrophilus (part 1 of 2)
KEGG pathway ahv01120
Organism: Azonexus hydrophilus (Prokaryotes > Bacteria > Betaproteobacteria > Azonexus)
Projected from a reference pathway through KEGG orthologs, so not all of it need apply to this organism.
Class: Pathway map

Reductive pentose phosphate cycle (Calvin cycle) (module M00165, complete in this genome)
1) CO2 + D-Ribulose 1,5-bisphosphate <=> 3-Phospho-D-glycerate. D-Ribulose 1,5-bisphosphate + CO2 + H2O <=> 2 3-Phospho-D-glycerate (R00024, EC 4.1.1.39). Catalysed by ribulose-bisphosphate carboxylase large chain: AADV58_04730.
2) 3-Phospho-D-glycerate <=> 3-Phospho-D-glyceroyl phosphate. ATP + 3-Phospho-D-glycerate <=> ADP + 3-Phospho-D-glyceroyl phosphate (R01512, EC 2.7.2.3). Catalysed by phosphoglycerate kinase: AADV58_04810.
3) 3-Phospho-D-glyceroyl phosphate <=> D-Glyceraldehyde 3-phosphate. D-Glyceraldehyde 3-phosphate + Orthophosphate + NAD+ <=> 3-Phospho-D-glyceroyl phosphate + NADH + H+ (R01061, EC 1.2.1.12). Catalysed by glyceraldehyde 3-phosphate dehydrogenase (phosphorylating): gap (AADV58_04770), gap (AADV58_04825).
4) D-Glyceraldehyde 3-phosphate <=> Glycerone phosphate (R01015, EC 5.3.1.1). Catalysed by triosephosphate isomerase (TIM): tpiA (AADV58_14350).
5) D-Glyceraldehyde 3-phosphate + Glycerone phosphate <=> D-Fructose 1,6-bisphosphate. D-Fructose 1,6-bisphosphate <=> Glycerone phosphate + D-Glyceraldehyde 3-phosphate (R01068, EC 4.1.2.13). Catalysed by fructose-bisphosphate aldolase, class II: fba (AADV58_04775), fba (AADV58_04795).
6) D-Fructose 1,6-bisphosphate <=> D-Fructose 6-phosphate. D-Fructose 1,6-bisphosphate + H2O <=> D-Fructose 6-phosphate + Orthophosphate (R00762, EC 3.1.3.11). Catalysed by fructose-1,6-bisphosphatase I / sedoheptulose-1,7-bisphosphatase: AADV58_04755; fructose-1,6-bisphosphatase I: AADV58_04850.
7) D-Fructose 6-phosphate + D-Glyceraldehyde 3-phosphate <=> D-Erythrose 4-phosphate + D-Xylulose 5-phosphate (R01067, EC 2.2.1.1). Catalysed by transketolase: tkt (AADV58_04765), tkt (AADV58_04830).
8) D-Erythrose 4-phosphate + Glycerone phosphate <=> Sedoheptulose 1,7-bisphosphate. Sedoheptulose 1,7-bisphosphate <=> Glycerone phosphate + D-Erythrose 4-phosphate (R01829, EC 4.1.2.13). Catalysed by fructose-bisphosphate aldolase, class II: fba.
9) From the product of step 7: D-Erythrose 4-phosphate + D-Fructose 6-phosphate <=> Sedoheptulose 7-phosphate + D-Glyceraldehyde 3-phosphate. Sedoheptulose 7-phosphate + D-Glyceraldehyde 3-phosphate <=> D-Erythrose 4-phosphate + D-Fructose 6-phosphate (R08575, EC 2.2.1.2). Catalysed by transaldolase: tal (AADV58_08135).
10) From the product of step 8: Sedoheptulose 1,7-bisphosphate <=> Sedoheptulose 7-phosphate. Sedoheptulose 1,7-bisphosphate + H2O <=> Sedoheptulose 7-phosphate + Orthophosphate (R01845, EC 3.1.3.11, 3.1.3.37). Catalysed by fructose-1,6-bisphosphatase I / sedoheptulose-1,7-bisphosphatase: AADV58_04755.
11) Sedoheptulose 7-phosphate + D-Glyceraldehyde 3-phosphate <=> D-Ribose 5-phosphate + D-Xylulose 5-phosphate (R01641, EC 2.2.1.1). Catalysed by transketolase: tkt.
12) D-Ribose 5-phosphate <=> D-Ribulose 5-phosphate (R01056, EC 5.3.1.6). Catalysed by ribose 5-phosphate isomerase A: rpiA (AADV58_04900).
13) From the product of step 11: D-Xylulose 5-phosphate <=> D-Ribulose 5-phosphate. D-Ribulose 5-phosphate <=> D-Xylulose 5-phosphate (R01529, EC 5.1.3.1). Catalysed by ribulose-phosphate 3-epimerase: rpe (AADV58_04780), rpe (AADV58_15600).
14) D-Ribulose 5-phosphate <=> D-Ribulose 1,5-bisphosphate. ATP + D-Ribulose 5-phosphate <=> ADP + D-Ribulose 1,5-bisphosphate (R01523, EC 2.7.1.19). Catalysed by phosphoribulokinase: AADV58_04760.

Assimilatory nitrate reduction, nitrate => ammonia (module M00531, complete in this genome)
1) Nitrate <=> Nitrite. Nitrite + Acceptor + H2O <=> Nitrate + Reduced acceptor (R00798, EC 1.7.99.-). Catalysed by nitrate reductase / nitrite oxidoreductase, alpha subunit: AADV58_03780; nitrate reductase / nitrite oxidoreductase, beta subunit: narH (AADV58_03785); assimilatory nitrate reductase catalytic subunit: AADV58_05835; nitrate reductase gamma subunit: narI (AADV58_03795); nitrate reductase (cytochrome): napA (AADV58_12035); nitrate reductase (cytochrome), electron transfer subunit: AADV58_12020.
2) Nitrite <=> Ammonia. Ammonia + 3 NAD+ + 2 H2O <=> Nitrite + 3 NADH + 3 H+ (R00787, EC 1.7.1.4). Catalysed by nitrite reductase [NAD(P)H] small subunit: nirD (AADV58_05850); nitrite reductase [NAD(P)H] large subunit: nirB (AADV58_05845). Alternatively: Ammonia + 3 NADP+ + 2 H2O <=> Nitrite + 3 NADPH + 3 H+ (R00789, EC 1.7.1.4). Catalysed by nitrite reductase [NAD(P)H] small subunit: nirD; nitrite reductase [NAD(P)H] large subunit: nirB.

Phosphate acetyltransferase-acetate kinase pathway, acetyl-CoA => acetate (module M00579, complete in this genome)
1) Acetyl-CoA <=> Acetyl phosphate. Acetyl-CoA + Orthophosphate <=> CoA + Acetyl phosphate (R00230, EC 2.3.1.8). Catalysed by phosphate acetyltransferase: AADV58_13685.
2) Acetyl phosphate <=> Acetate. ATP + Acetate <=> ADP + Acetyl phosphate (R00315, EC 2.7.2.1). Catalysed by acetate kinase: AADV58_07960, AADV58_13690.

CAM (Crassulacean acid metabolism), dark (module M00168, complete in this genome)
1) Phosphoenolpyruvate + CO2 <=> Oxaloacetate. Orthophosphate + Oxaloacetate <=> H2O + Phosphoenolpyruvate + CO2 (R00345, EC 4.1.1.31). Catalysed by phosphoenolpyruvate carboxylase: ppc (AADV58_08995).
2) Oxaloacetate <=> (S)-Malate. (S)-Malate + NAD+ <=> Oxaloacetate + NADH + H+ (R00342, EC 1.1.1.37). Catalysed by malate dehydrogenase: AADV58_11955.

Reductive citrate cycle (Arnon-Buchanan cycle) (module M00173, partly present)
1) Acetyl-CoA <=> Pyruvate. Reaction R01196 or R10866. No gene is listed for this step.
2) Pyruvate <=> Phosphoenolpyruvate. ATP + Pyruvate + H2O <=> AMP + Phosphoenolpyruvate + Orthophosphate (R00199, EC 2.7.9.2). Catalysed by pyruvate, water dikinase: ppsA (AADV58_09025).
3) Phosphoenolpyruvate <=> Oxaloacetate. Reaction R00345 (ppc), as in step 1 of module M00168.
4) Oxaloacetate <=> (S)-Malate. Reaction R00342 (AADV58_11955), as in step 2 of module M00168.
5) (S)-Malate <=> Fumarate. (S)-Malate <=> Fumarate + H2O (R01082, EC 4.2.1.2). Catalysed by fumarate hydratase, class I: AADV58_12405.
6) Fumarate <=> Succinate. Quinone + Succinate <=> Hydroquinone + Fumarate (R02164, EC 1.3.5.1). Catalysed by succinate dehydrogenase flavoprotein subunit: AADV58_10710; succinate dehydrogenase flavoprotein subunit: sdhA (AADV58_11935); succinate dehydrogenase iron-sulfur subunit: AADV58_11930; succinate dehydrogenase cytochrome b subunit: sdhC (AADV58_11945); succinate dehydrogenase membrane anchor subunit: sdhD (AADV58_11940); succinate dehydrogenase iron-sulfur subunit: AADV58_10715; succinate dehydrogenase subunit C: AADV58_10705.
7) Succinate <=> Succinyl-CoA. ATP + Succinate + CoA <=> ADP + Orthophosphate + Succinyl-CoA (R00405, EC 6.2.1.5). Catalysed by succinyl-CoA synthetase alpha subunit: sucD (AADV58_15075); succinyl-CoA synthetase beta subunit: sucC (AADV58_15080).
8) Succinyl-CoA <=> 2-Oxoglutarate. Reaction R01197. No gene is listed for this step.
9) 2-Oxoglutarate <=> Isocitrate. Isocitrate + NADP+ <=> 2-Oxoglutarate + CO2 + NADPH + H+ (R00267, EC 1.1.1.42). Catalysed by isocitrate dehydrogenase: icd (AADV58_14095), AADV58_14100.
10) Isocitrate <=> cis-Aconitate. Isocitrate <=> cis-Aconitate + H2O (R01900, EC 4.2.1.3). Catalysed by aconitate hydratase 2 / 2-methylisocitrate dehydratase: acnB (AADV58_08140).
11) cis-Aconitate <=> Citrate. Citrate <=> cis-Aconitate + H2O (R01325, EC 4.2.1.3). Catalysed by aconitate hydratase 2 / 2-methylisocitrate dehydratase: acnB.
12) Citrate <=> (3S)-Citryl-CoA. Reaction R01322. No gene is listed for this step.
13) (3S)-Citryl-CoA <=> Oxaloacetate + Acetyl-CoA. Reaction R00354. No gene is listed for this step.

Pentose phosphate pathway (Pentose phosphate cycle) (module M00004, partly present)
1) beta-D-Glucose 6-phosphate <=> D-Glucono-1,5-lactone 6-phosphate. Reaction R02736 or R10907. No gene is listed for this step.
2) D-Glucono-1,5-lactone 6-phosphate <=> 6-Phospho-D-gluconate. Reaction R02035. No gene is listed for this step.
3) 6-Phospho-D-gluconate <=> D-Ribulose 5-phosphate. Reaction R01528 or R10221. No gene is listed for this step.
4) D-Ribulose 5-phosphate <=> D-Xylulose 5-phosphate. Reaction R01529 (rpe), as in step 13 of module M00165.
5) From the product of step 3: D-Ribulose 5-phosphate <=> D-Ribose 5-phosphate. Reaction R01056 (rpiA), as in step 12 of module M00165.
6) D-Ribose 5-phosphate + D-Xylulose 5-phosphate <=> Sedoheptulose 7-phosphate + D-Glyceraldehyde 3-phosphate. Reaction R01641 (tkt), as in step 11 of module M00165.
7) Sedoheptulose 7-phosphate + D-Glyceraldehyde 3-phosphate <=> D-Erythrose 4-phosphate + D-Fructose 6-phosphate. Reaction R08575 (tal), as in step 9 of module M00165.
8) D-Erythrose 4-phosphate + D-Xylulose 5-phosphate <=> D-Fructose 6-phosphate + D-Glyceraldehyde 3-phosphate. Reaction R01067 (tkt), as in step 7 of module M00165.
9) D-Fructose 6-phosphate <=> alpha-D-Glucose 6-phosphate. alpha-D-Glucose 6-phosphate <=> D-Fructose 6-phosphate (R13199, EC 5.3.1.9). Catalysed by glucose-6-phosphate isomerase: pgi (AADV58_04365).
10) alpha-D-Glucose 6-phosphate <=> beta-D-Glucose 6-phosphate (R02739, EC 5.1.3.15, 5.3.1.9). Catalysed by glucose-6-phosphate 1-epimerase: AADV58_12155; glucose-6-phosphate isomerase: pgi.

Phenylacetate degradation, phenylaxetate => acetyl-CoA/succinyl-CoA (module M00878, partly present)
1) Phenylacetic acid <=> Phenylacetyl-CoA. ATP + Phenylacetic acid + CoA <=> AMP + Diphosphate + Phenylacetyl-CoA (R02539, EC 6.2.1.30). Catalysed by phenylacetate-CoA ligase: AADV58_12230, paaK (AADV58_15450).
2) Phenylacetyl-CoA <=> 2-(1,2-Epoxy-1,2-dihydrophenyl)acetyl-CoA. Reaction R09838. No gene is listed for this step.
3) 2-(1,2-Epoxy-1,2-dihydrophenyl)acetyl-CoA <=> 2-Oxepin-2(3H)-ylideneacetyl-CoA (R09837, EC 5.3.3.18). Catalysed by 2-(1,2-epoxy-1,2-dihydrophenyl)acetyl-CoA isomerase: paaG (AADV58_15435).
4) 2-Oxepin-2(3H)-ylideneacetyl-CoA <=> 3-Oxo-5,6-dehydrosuberyl-CoA semialdehyde. Reaction R09836. No gene is listed for this step.
5) 3-Oxo-5,6-dehydrosuberyl-CoA semialdehyde <=> 3-Oxo-5,6-dehydrosuberyl-CoA. Reaction R09820. No gene is listed for this step.
6) 3-Oxo-5,6-dehydrosuberyl-CoA <=> 5-Carboxy-2-pentenoyl-CoA. 3-Oxo-5,6-dehydrosuberyl-CoA + CoA <=> 5-Carboxy-2-pentenoyl-CoA + Acetyl-CoA (R09839, EC 2.3.1.223). Catalysed by 2-(1,2-epoxy-1,2-dihydrophenyl)acetyl-CoA isomerase: paaG.
7) 5-Carboxy-2-pentenoyl-CoA <=> (3S)-3-Hydroxyadipyl-CoA. 5-Carboxy-2-pentenoyl-CoA + H2O <=> (3S)-3-Hydroxyadipyl-CoA (R06942, EC 4.2.1.17). Catalysed by enoyl-CoA hydratase: AADV58_00605, AADV58_15465; 3-hydroxyacyl-CoA dehydrogenase / enoyl-CoA hydratase / 3-hydroxybutyryl-CoA epimerase: AADV58_08185.
8) (3S)-3-Hydroxyadipyl-CoA <=> 3-Oxoadipyl-CoA. (3S)-3-Hydroxyadipyl-CoA + NAD+ <=> 3-Oxoadipyl-CoA + NADH + H+ (R06941, EC 1.1.1.157, 1.1.1.35). Catalysed by 3-hydroxybutyryl-CoA dehydrogenase: paaH (AADV58_15440); 3-hydroxyacyl-CoA dehydrogenase / enoyl-CoA hydratase / 3-hydroxybutyryl-CoA epimerase: AADV58_08185.
9) 3-Oxoadipyl-CoA <=> Succinyl-CoA. Succinyl-CoA + Acetyl-CoA <=> CoA + 3-Oxoadipyl-CoA (R00829, EC 2.3.1.16, 2.3.1.174). Catalysed by acetyl-CoA acyltransferase: AADV58_08215; 3-oxoadipyl-CoA thiolase: pcaF (AADV58_15455).

Formaldehyde assimilation, serine pathway (module M00346, partly present)
1) Glycine <=> L-Serine. 5,10-Methylenetetrahydrofolate + Glycine + H2O <=> Tetrahydrofolate + L-Serine (R00945, EC 2.1.2.1). Catalysed by glycine hydroxymethyltransferase: glyA (AADV58_04410).
2) L-Serine <=> Hydroxypyruvate. Reaction R00588. No gene is listed for this step.
3) Hydroxypyruvate <=> D-Glycerate. D-Glycerate + NAD+ <=> Hydroxypyruvate + NADH + H+ (R01388, EC 1.1.1.29). Catalysed by glycerate dehydrogenase: AADV58_05310.
4) D-Glycerate <=> 2-Phospho-D-glycerate. Reaction R08572. No gene is listed for this step.
5) 2-Phospho-D-glycerate <=> Phosphoenolpyruvate. 2-Phospho-D-glycerate <=> Phosphoenolpyruvate + H2O (R00658, EC 4.2.1.11). Catalysed by enolase 1/2/3: eno (AADV58_09420).
6) Phosphoenolpyruvate <=> Oxaloacetate. Reaction R00345 (ppc), as in step 1 of module M00168.
7) Oxaloacetate <=> (S)-Malate. Reaction R00342 (AADV58_11955), as in step 2 of module M00168.
8) (S)-Malate <=> L-Malyl-CoA. Reaction R01256. No gene is listed for this step.
9) L-Malyl-CoA <=> Glyoxylate. Reaction R00473. No gene is listed for this step.
10) Glyoxylate <=> Glycine. Reaction R00588. No gene is listed for this step.

Denitrification, nitrate => nitrogen (module M00529, partly present)
1) Nitrate <=> Nitrite. Reaction R00798 (AADV58_03780, narH, AADV58_05835, narI, napA, AADV58_12020), as in step 1 of module M00531.
  Alternative to step 1: Nitrate => Nitrite. 2 Ferrocytochrome + Nitrate <=> 2 Ferricytochrome + Nitrite + H2O (R03071, EC 1.9.6.1). Catalysed by nitrate reductase (cytochrome): napA.
2) Nitrite <=> Nitric oxide. Reaction R00783 or R00785. No gene is listed for this step.
3) Nitric oxide <=> Nitrous oxide. 2 Nitric oxide + 2 Ferrocytochrome c + 2 H+ <=> Nitrous oxide + 2 Ferricytochrome c + H2O (R00294, EC 1.7.2.5). Catalysed by nitric oxide reductase subunit C: AADV58_03640; nitric oxide reductase subunit B: AADV58_03635.
4) Nitrous oxide <=> Nitrogen. Nitrogen + 2 Ferricytochrome c + H2O <=> Nitrous oxide + 2 Ferrocytochrome c + 2 H+ (R02804, EC 1.7.2.4). Catalysed by nitrous-oxide reductase: nosZ (AADV58_03670), nosZ (AADV58_03690).

Further reactions
  Acetyl-CoA <=> Malonyl-CoA. ATP + Acetyl-CoA + HCO3- <=> ADP + Orthophosphate + Malonyl-CoA (R00742, EC 6.4.1.2). Catalysed by acetyl-CoA carboxylase, biotin carboxylase subunit: accC (AADV58_02855); acetyl-CoA carboxylase carboxyl transferase subunit alpha: AADV58_05935; acetyl-CoA carboxylase carboxyl transferase subunit beta: accD (AADV58_05710); acetyl-CoA carboxylase biotin carboxyl carrier protein: accB (AADV58_02850).
  3-Hydroxypropionyl-CoA <=> Propenoyl-CoA. 3-Hydroxypropionyl-CoA <=> Propenoyl-CoA + H2O (R03045, EC 4.2.1.17). Catalysed by enoyl-CoA hydratase: AADV58_00605, AADV58_15465; 3-hydroxyacyl-CoA dehydrogenase / enoyl-CoA hydratase / 3-hydroxybutyryl-CoA epimerase: AADV58_08185.
  Propenoyl-CoA <=> Propanoyl-CoA. Propanoyl-CoA + NADP+ <=> Propenoyl-CoA + NADPH + H+ (R00919, EC 1.3.1.-). Catalysed by acrylyl-CoA reductase (NADPH): AADV58_10020, AADV58_13070, AADV58_17420.
  Propanoyl-CoA <=> (S)-Methylmalonyl-CoA. ATP + Propanoyl-CoA + HCO3- <=> ADP + Orthophosphate + (S)-Methylmalonyl-CoA (R01859, EC 6.4.1.3). Catalysed by propionyl-CoA carboxylase alpha subunit: accC (AADV58_02575); propionyl-CoA carboxylase beta subunit: AADV58_02570.
  (R)-Methylmalonyl-CoA <=> Succinyl-CoA (R00833, EC 5.4.99.2). Catalysed by methylmalonyl-CoA mutase: scpA (AADV58_02560).
  Crotonoyl-CoA <=> (S)-3-Hydroxybutanoyl-CoA. (S)-3-Hydroxybutanoyl-CoA <=> Crotonoyl-CoA + H2O (R03026, EC 4.2.1.17). Catalysed by enoyl-CoA hydratase: AADV58_00605, AADV58_15465; 3-hydroxyacyl-CoA dehydrogenase / enoyl-CoA hydratase / 3-hydroxybutyryl-CoA epimerase: AADV58_08185.
  (S)-3-Hydroxybutanoyl-CoA <=> Acetoacetyl-CoA. (S)-3-Hydroxybutanoyl-CoA + NAD+ <=> Acetoacetyl-CoA + NADH + H+ (R01975, EC 1.1.1.35). Catalysed by 3-hydroxyacyl-CoA dehydrogenase / enoyl-CoA hydratase / 3-hydroxybutyryl-CoA epimerase: AADV58_08185; 3-hydroxyacyl-CoA dehydrogenase: AADV58_08210.
  Acetoacetyl-CoA <=> Acetyl-CoA. 2 Acetyl-CoA <=> CoA + Acetoacetyl-CoA (R00238, EC 2.3.1.16, 2.3.1.9). Catalysed by acetyl-CoA C-acetyltransferase: AADV58_01040, AADV58_07120, AADV58_08180; acetyl-CoA acyltransferase: AADV58_08215.
  Acetoacetyl-CoA <=> (R)-3-Hydroxybutanoyl-CoA. (R)-3-Hydroxybutanoyl-CoA + NADP+ <=> Acetoacetyl-CoA + NADPH + H+ (R01977, EC 1.1.1.36). Catalysed by acetoacetyl-CoA reductase: phbB (AADV58_10745), phbB (AADV58_10750).
  (R)-3-Hydroxybutanoyl-CoA <=> Crotonoyl-CoA. (R)-3-Hydroxybutanoyl-CoA <=> Crotonoyl-CoA + H2O (R03027, EC 4.2.1.55). Catalysed by 3-hydroxybutyryl-CoA dehydratase: AADV58_15530.
  Oxaloacetate + Acetyl-CoA <=> Citrate. Citrate + CoA <=> Acetyl-CoA + H2O + Oxaloacetate (R00351, EC 2.3.3.1). Catalysed by citrate synthase: gltA (AADV58_11920).
  Isocitrate <=> Oxalosuccinate. Isocitrate + NADP+ <=> Oxalosuccinate + NADPH + H+ (R01899, EC 1.1.1.42). Catalysed by isocitrate dehydrogenase: icd, AADV58_14100.
  Oxalosuccinate <=> 2-Oxoglutarate. Oxalosuccinate <=> 2-Oxoglutarate + CO2 (R00268, EC 1.1.1.42). Catalysed by isocitrate dehydrogenase: icd, AADV58_14100.
  2-Oxoglutarate <=> L-Glutamate. L-Glutamate + NADP+ + H2O <=> 2-Oxoglutarate + Ammonia + NADPH + H+ (R00248, EC 1.4.1.13, 1.4.1.3, 1.4.1.4). Catalysed by glutamate dehydrogenase (NAD(P)+): AADV58_10920; glutamate dehydrogenase (NADP+): gdhA (AADV58_13585); glutamate synthase (NADPH) large chain: gltB (AADV58_00410); glutamate synthase (NADPH) small chain: AADV58_00405.
  5-Oxopentanoate <=> Glutarate. 5-Oxopentanoate + NAD+ + H2O <=> Glutarate + NADH + H+ (R02401, EC 1.2.1.20). Catalysed by succinate-semialdehyde dehydrogenase / glutarate-semialdehyde dehydrogenase: AADV58_03365.
  Glutaryl-CoA <=> Crotonoyl-CoA. Glutaryl-CoA + Electron-transferring flavoprotein <=> Crotonoyl-CoA + Reduced electron-transferring flavoprotein + CO2 (R02488, EC 1.3.8.6). Catalysed by glutaryl-CoA dehydrogenase: AADV58_05205.
  Acetate <=> Acetyl-CoA. ATP + Acetate + CoA <=> AMP + Diphosphate + Acetyl-CoA (R00235, EC 6.2.1.1). Catalysed by acetyl-CoA synthetase: acs (AADV58_12400).
  10-Formyltetrahydrofolate <=> 5,10-Methenyltetrahydrofolate. 5,10-Methenyltetrahydrofolate + H2O <=> 10-Formyltetrahydrofolate + H+ (R01655, EC 3.5.4.9). Catalysed by methylenetetrahydrofolate dehydrogenase (NADP+) / methenyltetrahydrofolate cyclohydrolase: folD (AADV58_04105).
  5,10-Methenyltetrahydrofolate <=> 5,10-Methylenetetrahydrofolate. 5,10-Methylenetetrahydrofolate + NADP+ <=> 5,10-Methenyltetrahydrofolate + NADPH (R01220, EC 1.5.1.5). Catalysed by methylenetetrahydrofolate dehydrogenase (NADP+) / methenyltetrahydrofolate cyclohydrolase: folD.
  5,10-Methylenetetrahydrofolate <=> 5-Methyltetrahydrofolate. 5-Methyltetrahydrofolate + NAD+ <=> 5,10-Methylenetetrahydrofolate + NADH + H+ (R07168, EC 1.5.1.54). Catalysed by methylenetetrahydrofolate reductase (NADH): metF (AADV58_00550).
  (2R)-O-Phospho-3-sulfolactate <=> (2R)-3-Sulfolactate. (2R)-O-Phospho-3-sulfolactate + H2O <=> (2R)-3-Sulfolactate + Orthophosphate (R05789, EC 3.1.3.71). Catalysed by 2-phosphosulfolactate phosphatase: AADV58_01795.
  (2R)-3-Sulfolactate <=> 3-Sulfopyruvate. (2R)-3-Sulfolactate + NAD+ <=> 3-Sulfopyruvate + NADH + H+ (R07136, EC 1.1.1.37). Catalysed by malate dehydrogenase: AADV58_11955.
  L-Aspartate <=> 4-Phospho-L-aspartate. ATP + L-Aspartate <=> ADP + 4-Phospho-L-aspartate (R00480, EC 2.7.2.4). Catalysed by aspartate kinase: AADV58_08580.
  4-Phospho-L-aspartate <=> L-Aspartate 4-semialdehyde. L-Aspartate 4-semialdehyde + Orthophosphate + NADP+ <=> 4-Phospho-L-aspartate + NADPH + H+ (R02291, EC 1.2.1.11). Catalysed by aspartate-semialdehyde dehydrogenase: asd (AADV58_05675).
  5-Carboxymethyl-2-hydroxymuconate <=> 5-Carboxy-2-oxohept-3-enedioate (R04379, EC 5.3.3.10). Catalysed by 5-carboxymethyl-2-hydroxymuconate isomerase: AADV58_01380.
  D-Fructose 6-phosphate <=> D-Fructose 1,6-bisphosphate. ATP + D-Fructose 6-phosphate <=> ADP + D-Fructose 1,6-bisphosphate (R00756, EC 2.7.1.11). Catalysed by ATP-dependent phosphofructokinase / diphosphate-dependent phosphofructokinase: AADV58_06870.
  (S)-Malate <=> Pyruvate + CO2. (S)-Malate + NADP+ <=> Pyruvate + CO2 + NADPH + H+ (R00216, EC 1.1.1.40). Catalysed by malate dehydrogenase (oxaloacetate-decarboxylating)(NADP+): AADV58_02825, AADV58_05280.
  Sulfate <=> Adenylyl sulfate. ATP + Sulfate <=> Diphosphate + Adenylyl sulfate (R00529, EC 2.7.7.4). Catalysed by sulfate adenylyltransferase subunit 1: cysN (AADV58_07875); sulfate adenylyltransferase subunit 2: cysD (AADV58_07880).
  3'-Phosphoadenylyl sulfate <=> Sulfite. Thioredoxin + 3'-Phosphoadenylyl sulfate <=> Thioredoxin disulfide + Sulfite + Adenosine 3',5'-bisphosphate (R02021, EC 1.8.4.8). Catalysed by phosphoadenosine phosphosulfate reductase: AADV58_07985.
  Sulfite <=> Hydrogen sulfide. Hydrogen sulfide + 3 NADP+ + 3 H2O <=> Sulfite + 3 NADPH + 3 H+ (R00858, EC 1.8.1.2). Catalysed by sulfite reductase (NADPH) hemoprotein beta-component: AADV58_07995.
  3-(Methylthio)propanoyl-CoA <=> 3-(Methylthio)acryloyl-CoA. 3-(Methylthio)propanoyl-CoA + Acceptor <=> 3-(Methylthio)acryloyl-CoA + Reduced acceptor (R11130, EC 1.3.99.41). Catalysed by 3-(methylsulfanyl)propanoyl-CoA dehydrogenase: AADV58_00370, AADV58_08235.
  Nitrate <=> Nitrite. Nitrate + Hydroquinone <=> Nitrite + Quinone + H2O (R09497, EC 1.7.5.1). Catalysed by nitrate reductase / nitrite oxidoreductase, alpha subunit: AADV58_03780; nitrate reductase / nitrite oxidoreductase, beta subunit: narH; nitrate reductase gamma subunit: narI.
  Thiosulfate <=> Tetrathionate. 2 Thiosulfate + 2 Ferricytochrome c <=> Tetrathionate + 2 Ferrocytochrome c (R00029, EC 1.8.2.2). Catalysed by thiosulfate dehydrogenase: AADV58_12535.
  Thiosulfate <=> Sulfate. Thiosulfate + 5 H2O + 8 Ferricytochrome c <=> 2 Sulfate + 8 Ferrocytochrome c + 10 H+ (R10151). Catalysed by L-cysteine S-thiosulfotransferase: soxA (AADV58_14160); L-cysteine S-thiosulfotransferase: soxX (AADV58_14155); S-sulfosulfanyl-L-cysteine sulfohydrolase: soxB (AADV58_14150); sulfane dehydrogenase subunit SoxC: soxC (AADV58_14180); sulfur-oxidizing protein SoxY: soxY (AADV58_13960), soxY (AADV58_14170); sulfur-oxidizing protein SoxZ: soxZ (AADV58_13965), soxZ (AADV58_14165); S-disulfanyl-L-cysteine oxidoreductase SoxD: AADV58_14175.
  Hydrogen sulfide <=> Sulfur. Hydrogen sulfide + 2 Ferricytochrome c <=> Sulfur + 2 Ferrocytochrome c + 2 H+ (R09499, EC 1.8.2.3). Catalysed by sulfide dehydrogenase [flavocytochrome c] flavoprotein chain: AADV58_14195; cytochrome subunit of sulfide dehydrogenase: AADV58_14190.
  (Z)-But-2-ene-1,2,3-tricarboxylate <=> (2S,3R)-3-Hydroxybutane-1,2,3-tricarboxylate. (2S,3R)-3-Hydroxybutane-1,2,3-tricarboxylate <=> (Z)-But-2-ene-1,2,3-tricarboxylate + H2O (R04425, EC 4.2.1.99). Catalysed by aconitate hydratase 2 / 2-methylisocitrate dehydratase: acnB.
  Acetaldehyde <=> Acetate. Acetaldehyde + NADP+ + H2O <=> Acetate + NADPH + H+ (R00711, EC 1.2.1.-). Catalysed by aldehyde dehydrogenase: AADV58_06905.
  Acetylene <=> Ethylene. Acetylene + Reduced ferredoxin + 2 H+ + ATP + H2O <=> Ethylene + Oxidized ferredoxin + ADP + Orthophosphate (R05496, EC 1.18.6.1). Catalysed by nitrogenase molybdenum-iron protein alpha chain: nifD (AADV58_06285); nitrogenase iron protein NifH: nifH (AADV58_06290); nitrogenase molybdenum-iron protein beta chain: nifK (AADV58_06280).
